Methionine and cysteine metabolism in Lactobacillus delbrueckii subsp bulgaricus 2038
Subsystem of AGORA2 Lactobacillus delbrueckii subsp bulgaricus 2038, a genome-scale metabolic model of Lactobacillus delbrueckii subsp bulgaricus 2038, version 2.01. It holds 23 reactions and 37 genes.
Reactions are grouped by the subsystem they have in other AGORA2 strains.

1. O-Acetyl-L-homoserine acetate-lyase (AHSERL3), EC 2.5.1.49
   O-Acetyl-L-homoserine + Reduced thioredoxin + thiosulfate(2-) <=> Acetate + H+ + L-homocysteine + Sulfite + Oxidized thioredoxin  (cytoplasm)
   Genes: LBU_RS01550
   MetaNetX MNXR93985

2. cysteine synthase (Thiosulfate) (CYSS3r), EC 2.5.1.47
   O-Acetyl-L-serine + Reduced thioredoxin + thiosulfate(2-) <=> Acetate + L-cysteine + H+ + Sulfite + Oxidized thioredoxin  (cytoplasm)
   Genes: LBU_RS06670 or WP_014565061.1
   MetaNetX MNXR82091

3. Cysteine Desulfhydrase (CYSDS), EC 4.4.1.1
   L-cysteine + H2O => Hydrogen sulfide + Ammonium + Pyruvate  (cytoplasm)
   Genes: LBU_RS06085 or WP_003618600.1
   MetaNetX MNXR82085

4. O-acetylhomoserine (thiol)-lyase (AHSERL2), EC 2.5.1.49
   O-Acetyl-L-homoserine + Hydrogen sulfide => Acetate + H+ + L-homocysteine  (cytoplasm)
   Genes: 353496.3.345.peg
   MetaNetX MNXR30666

5. Adenosylhomocysteinase (AHC), EC 3.3.1.1
   S-Adenosyl-L-homocysteine + H2O <=> Adenosine + L-homocysteine  (cytoplasm)
   Genes: LBU_RS07635 or WP_003620710.1
   MetaNetX MNXR578

6. Cystathionine Beta-Synthase (CYSTS), EC 4.2.1.22
   L-homocysteine + L-serine => L-cystathionine + H2O  (cytoplasm)
   Genes: 353496.3.1251_8.peg or 353496.3.1370_5.peg
   Rhea 10115; KEGG R01290; MetaNetX MNXR97019

7. Cystathionine G-Lyase (CYSTGL), EC 4.4.1.1
   L-cystathionine + H2O => 2-Oxobutanoate + L-cysteine + Ammonium  (cytoplasm)
   Genes: LBU_RS06085
   Rhea 14008; KEGG R01001; MetaNetX MNXR97012

8. O-Acetyl-L-homoserine succinate-lyase (adding cysteine) (METB1), EC 2.5.1.48
   O-Acetyl-L-homoserine + L-cysteine => Acetate + L-cystathionine + H+  (cytoplasm)
   Genes: 353496.3.1346.peg
   MetaNetX MNXR79604

9. homocysteine S-methyltransferase (HCYSMT), EC 2.1.1.10
   S-Adenosyl-L-methionine + L-homocysteine => S-Adenosyl-L-homocysteine + H+ + L-methionine  (cytoplasm)
   Genes: 353496.3.235.peg or 353496.3.279.peg
   MetaNetX MNXR2929

10. Methyltransferase (5MTHCYST), EC 2.1.1.-
   5 Methyltetrahydropteroyltri L glutamate + S-Adenosyl-L-homocysteine + H+ <=> S-Adenosyl-L-methionine + Tetrahydropteroyltri L glutamate  (cytoplasm)
   Genes: WP_014564789.1 or LBU_RS06060
   MetaNetX MNXR29256

11. S-adenosyl-L-methionine:S-adenosyl-L-methionine 3-amino-3-carboxypropyltransferase (AMTH3A3CPT)
   3 S-Adenosyl-L-methionine <=> 3 5-Methylthioadenosine + 4 H+ + Nicotianamine  (cytoplasm)
   Genes: WP_014565061.1 or LBU_RS06670

12. S-adenosylhomocysteine nucleosidase reversible (AHCYSNS_r), EC 3.2.2.9
   S-Adenosyl-L-homocysteine + H2O <=> Adenine + S-Ribosyl-L-homocysteine  (cytoplasm)
   Genes: LBU_RS03260 and LBU_RS03260
   MetaNetX MNXR579

13. S-ribosylhomocysteine cleavage enzyme (RHCCE), EC 4.4.1.21
   S-Ribosyl-L-homocysteine => 4,5-dihydroxy-2,3-pentanedione + L-homocysteine  (cytoplasm)
   Genes: LBU_RS00385 or LBU_RS06065
   MetaNetX MNXR4623

14. Homocysteine Methyltransferase (HCYSMT2), EC 2.1.1.10
   L-homocysteine + S-Methyl-L-methionine => H+ + 2 L-methionine  (cytoplasm)
   Genes: WP_014564580.1 or LBU_RS01235
   MetaNetX MNXR2930

15. Methionine Adenosyltransferase (METAT), EC 2.5.1.6
   ATP + H2O + L-methionine => S-Adenosyl-L-methionine + phosphate + Diphosphate  (cytoplasm)
   Genes: LBU_RS07165
   Rhea 21083; KEGG R00177; MetaNetX MNXR101407

16. L-methionine-S-oxide reductase, reversible (METSOXR1r), EC 1.8.4.13, 1.8.4.14
   L-Methionine Sulfoxide + Reduced thioredoxin <=> H2O + L-methionine + Oxidized thioredoxin  (cytoplasm)
   Genes: LBU_RS02870
   MetaNetX MNXR83306

17. 5-MethyltetrahydrofolateL-homocysteine S-methyltransferase (METSr), EC 2.1.1.13
   5-Methyltetrahydrofolate + L-homocysteine <=> H+ + L-methionine + 5,6,7,8-Tetrahydrofolate  (cytoplasm)
   MetaNetX MNXR3495

18. 5 methyltetrahydropteroyltriglutamate homocysteine S methyltransferase (MTHPTGHM), EC 2.1.1.14
   5 Methyltetrahydropteroyltri L glutamate + L-homocysteine => L-methionine + Tetrahydropteroyltri L glutamate  (cytoplasm)
   Genes: 353496.3.1247_18.peg or 353496.3.96_20.peg or 353496.3.97_20.peg
   MetaNetX MNXR7613

19. cysteine synthase (CYSS), EC 2.5.1.47
   O-Acetyl-L-serine + Hydrogen sulfide => Acetate + L-cysteine + H+  (cytoplasm)
   Genes: 353496.3.1251_8.peg or 353496.3.1370_5.peg
   MetaNetX MNXR30965

20. O-succinylhomoserine lyase (H2S), irreversible (SHSL2), EC 4.2.99.9
   Hydrogen sulfide + O-Succinyl-L-homoserine => H+ + L-homocysteine + Succinate  (cytoplasm)
   Genes: LBU_RS01550
   MetaNetX MNXR32404

21. homoserine O-succinyltransferase (HSST), EC 2.3.1.46
   L-homoserine + Succinyl-CoA => CoA + O-Succinyl-L-homoserine  (cytoplasm)
   Genes: 353496.3.1109.peg or 353496.3.1110.peg or 353496.3.1369.peg or 353496.3.86.peg
   MetaNetX MNXR3051

22. 3-Mercaptolactate:NAD+ Oxidoreductase (MCLOR), EC 1.1.1.27
   3-Mercaptolactate + NAD+ <=> H+ + 3-mercaptopyruvate + NADH  (cytoplasm)
   Genes: LBU_RS00445 or WP_014564487.1 or LBU_RS00330 or WP_002879651.1
   MetaNetX MNXR69411

23. Serine acetyltransferase (EC 2.3.1.30) (SERATi)
   Acetyl-CoA + L-serine => O-Acetyl-L-serine + CoA  (cytoplasm)
   Genes: 353496.3.1028_3.peg or 353496.3.1135_4.peg or 353496.3.1136_4.peg or 353496.3.1253_1.peg
   MetaNetX MNXR4808

Genes: WP_014564789.1, LBU_RS06060, LBU_RS07635, WP_003620710.1, LBU_RS03260, 353496.3.345.peg, LBU_RS01550, WP_014565061.1, LBU_RS06670, LBU_RS06085, WP_003618600.1, 353496.3.1251_8.peg, 353496.3.1370_5.peg, 353496.3.235.peg, 353496.3.279.peg, WP_014564580.1, LBU_RS01235, 353496.3.1109.peg, 353496.3.1110.peg, 353496.3.1369.peg, 353496.3.86.peg, LBU_RS00445, WP_014564487.1, LBU_RS00330, WP_002879651.1, LBU_RS07165, 353496.3.1346.peg, LBU_RS02870, 353496.3.1247_18.peg, 353496.3.96_20.peg, 353496.3.97_20.peg, LBU_RS00385, LBU_RS06065, 353496.3.1028_3.peg, 353496.3.1135_4.peg, 353496.3.1136_4.peg, 353496.3.1253_1.peg